Pentose phosphate pathway in Lactiplantibacillus plantarum
Subsystem of Lactobacillus plantarum strain NI326 (Tjmoutinho/Lactobacillus), a genome-scale metabolic model of Lactiplantibacillus plantarum. It holds 13 reactions and 18 genes.
The model file names no subsystems; reactions are grouped by the subsystem or pathway that their identifiers have in BiGG, VMH, KEGG or MetaCyc, so a group may be only a fragment of its pathway.

reaction | equation | compartment | EC | gene rule | PMID
rxn00772_c: ATP:D-ribose 5-phosphotransferase | ATP + D-Ribose <=> ADP + H+ + ribose-5-phosphate | cytosol | 2.7.1.15 | 1590_._593_._peg_._1941 or 1590_._593_._peg_._2988 | -
rxn00770_c: ATP:D-ribose-5-phosphate diphosphotransferase | ATP + ribose-5-phosphate <=> AMP + H+ + PRPP | cytosol | 2.7.6.1 | 1590_._593_._peg_._1866 or 1590_._593_._peg_._372 | -
rxn01200_c: Sedoheptulose-7-phosphate:D-glyceraldehyde-3-phosphate glycolaldehyde transferase | Glyceraldehyde3-phosphate + Sedoheptulose7-phosphate <=> ribose-5-phosphate + D-Xylulose5-phosphate | cytosol | 2.2.1.1 | 1590_._593_._peg_._2913 or 1590_._593_._peg_._911 | -
rxn00778_c: D-Ribose 1,5-phosphomutase | Ribose 1-phosphate <=> ribose-5-phosphate | cytosol | 5.4.2.2, 5.4.2.7 | 1590_._593_._peg_._20 or 1590_._593_._peg_._3042 | -
rxn01116_c: D-Ribulose-5-phosphate 3-epimerase | D-Ribulose5-phosphate <=> D-Xylulose5-phosphate | cytosol | 5.1.3.1 | 1590_._593_._peg_._1403 | -
rxn01187_c: D-Xylulose 5-phosphate D-glyceraldehyde-3-phosphate-lyase (adding phosphate; acetyl-phosphate-forming) | Phosphate + D-Xylulose5-phosphate => H2O + Glyceraldehyde3-phosphate + Acetylphosphate | cytosol | 4.1.2.22, 4.1.2.9 | 1590_._593_._peg_._2304 or 1590_._593_._peg_._2925 | -
rxn01333_c: sedoheptulose-7-phosphate:D-glyceraldehyde-3-phosphate glyceronetransferase | Glyceraldehyde3-phosphate + Sedoheptulose7-phosphate <=> D-fructose-6-phosphate + D-Erythrose4-phosphate | cytosol | 2.2.1.2 | 1590_._593_._peg_._2914 | -
rxn01123_c: ATP:2-dehydro-3-deoxy-D-gluconate 6-phosphotransferase | ATP + 2-keto-3-deoxygluconate <=> ADP + H+ + 2-Keto-3-deoxy-6-phosphogluconate | cytosol | 2.7.1.178, 2.7.1.45 | 1590_._593_._peg_._60 | -
rxn01987_c: Deoxyribokinase | ADP + H+ + deoxyribose-5-phosphate <=> ATP + Thyminose | cytosol | 2.7.1.15 | 1590_._593_._peg_._1941 or 1590_._593_._peg_._2988 | -
rxn01275_c: ATP:D-Gluconate 6-phosphotransferase | ATP + GLCN <=> ADP + H+ + 6-Phospho-D-gluconate | cytosol | 2.7.1.12 | 1590_._593_._peg_._1089 or 1590_._593_._peg_._1089 | -
rxn01115_c: 6-Phospho-D-gluconate:NADP+ 2-oxidoreductase (decarboxylating) | NADP + 6-Phospho-D-gluconate => NADPH + CO2 + D-Ribulose5-phosphate | cytosol | 1.1.1.351, 1.1.1.44 | 1590_._593_._peg_._1090 or 1590_._593_._peg_._1325 | -
rxn01975_c: beta-D-Glucose-6-phosphate:NADP+ 1-oxoreductase | NADP + beta-D-Glucose 6-phosphate <=> NADPH + H+ + 6-phospho-D-glucono-1-5-lactone | cytosol | 1.1.1.49 | 1590_._593_._peg_._2323 | -
rxn01476_c: 6-Phospho-D-glucono-1,5-lactone lactonohydrolase | H2O + 6-phospho-D-glucono-1-5-lactone => H+ + 6-Phospho-D-gluconate | cytosol | 3.1.1.31 | 1590_._593_._peg_._1909 | -

Genes: 1590_._593_._peg_._1941, 1590_._593_._peg_._2988, 1590_._593_._peg_._60, 1590_._593_._peg_._1403, 1590_._593_._peg_._1909, 1590_._593_._peg_._2914, 1590_._593_._peg_._1866, 1590_._593_._peg_._372, 1590_._593_._peg_._1090, 1590_._593_._peg_._1325, 1590_._593_._peg_._2304, 1590_._593_._peg_._2925, 1590_._593_._peg_._2913, 1590_._593_._peg_._911, 1590_._593_._peg_._1089, 1590_._593_._peg_._2323, 1590_._593_._peg_._20, 1590_._593_._peg_._3042